One subsystem of GCA_003086375-draft (mjrimon/Sulfolobus-panGEM), a genome-scale metabolic model of an organism or community that the file does not name: 5 reactions and 1 gene.

reaction | equation | compartment | EC | gene rule | PMID
2'-Deoxyadenosine 5'-diphosphate:oxidized-thioredoxin 2'-oxidoreductase | ADP + trdrd => H2O + dADP + trdox | cytosol | 1.17.4.1 | PVU71097.1 | -
2'-Deoxyribonucleoside diphosphate:oxidized-thioredoxin 2'-oxidoreductase | H2O + trdox + 2'-Deoxyribonucleoside diphosphate <=> trdrd + Ribonucleoside diphosphate | cytosol | 1.17.4.1 | PVU71097.1 | -
2'-Deoxyguanosine 5'-diphosphate:oxidized-thioredoxin 2'-oxidoreductase | GDP + trdrd => H2O + trdox + dGDP | cytosol | 1.17.4.1 | PVU71097.1 | -
2'-Deoxyuridine 5'-diphosphate:oxidized-thioredoxin 2'-oxidoreductase | UDP + trdrd => H2O + dUDP + trdox | cytosol | 1.17.4.1 | PVU71097.1 | -
2'-Deoxycytidine diphosphate:oxidized-thioredoxin 2'-oxidoreductase | CDP + trdrd => H2O + dCDP + trdox | cytosol | 1.17.4.1 | PVU71097.1 | -

Subsystem: guanosine deoxyribonucleotides de novo biosynthesis II